model (cdalldorf/coralme): Amino Acid Metabolism
Organism: an organism or community that the file does not name
3 reactions and 2 genes.
The model file names no subsystems; reactions are grouped by the subsystem or pathway that their identifiers have in BiGG, VMH, KEGG or MetaCyc, so a group may be only a fragment of its pathway.

1. Aminopeptidase, EC 3.4.13.9
   gly-glu-L + H2O <-> L-Glutamate + Glycine  (cytosol)
   Genes: G_PA14_58375 [I9X27_24175]

2. Ornithine transacetylase, EC 2.3.1.35, 2.3.1.1
   N2-Acetyl-L-ornithine + L-Glutamate <-> N-Acetyl-L-glutamate + Ornithine  (cytosol)
   Genes: G_PA14_57210 [I9X27_23690]

3. Aminopeptidase, EC 3.4.13.9
   gly-pro-L + H2O -> Glycine + L-Proline  (cytosol)
   Genes: G_PA14_58375 [I9X27_24175]

Genes: G_PA14_57210, G_PA14_58375